Fatty acid biosynthesis in Rhodopseudomonas palustris (strain BisB5)
Subsystem of Path2Models BMID000000140332, a genome-scale metabolic model of Rhodopseudomonas palustris (strain BisB5). It holds 44 reactions and 39 genes.
The model assigns no subsystems; reactions are grouped by the KEGG pathway of their KEGG reaction, so a group may be only a fragment of its pathway. Arrows are two-way because the pipeline did not curate directions.

1. R07765 (MNXR1839_i), EC 1.3.1.93
   H(+) + NADH(2-) + (2E)-Octadecenoyl-[acp] <=> Octadecanoyl-[acyl-carrier protein] + NAD(+)  (intracellular)
   Genes: RPD_0222 or RPD_1126 or RPD_1312

2. Hexadecanoyl-[acyl-carrier protein]:malonyl-CoA C-acyltransferase(decarboxylating, oxoacyl- and enoyl-reducing) (MNXR1835_i), EC 1.3.1.9, 2.3.1.86
   H(+) + NADH(2-) + trans-Hexadec-2-enoyl-[acp] <=> NAD(+) + palmitoyl-[acyl-carrier protein]  (intracellular)
   Genes: RPD_0222 or RPD_1126 or RPD_1312

3. R07762 (MNXR36453_i), EC 2.3.1.179, 2.3.1.199, 2.3.1.41
   CO(2) + 3-Oxostearoyl-[acp] + holo-[acyl-carrier protein] <=> carboxyacetyl-[acyl-carrier protein] + palmitoyl-[acyl-carrier protein]  (intracellular)
   Genes: RPD_2087 or RPD_2088 or RPD_2977 or RPD_0221

4. Hexadecanoyl-[acyl-carrier protein:malonyl-CoA C-acyltransferase(decarboxylating, oxoacyl- and enoyl-reducing and thioester-hydrolysing) (MNXR1836_i), EC 1.3.1.10, 2.3.1.85
   H(+) + trans-Hexadec-2-enoyl-[acp] + NADPH <=> NADP(+) + palmitoyl-[acyl-carrier protein]  (intracellular)
   Genes: RPD_0222 or RPD_1126 or RPD_1312

5. R07763 (MNXR192_i), EC 1.1.1.100
   H(+) + 3-Oxostearoyl-[acp] + NADPH <=> 3-Hydroxyoctadecanoyl-[acp] + NADP(+)  (intracellular)
   Genes: RPD_1097 or RPD_1500 or RPD_2979 or RPD_3326 or RPD_3811 or RPD_4287 or RPD_4365

6. R07764 (MNXR148_i), EC 4.2.1.134
   H2O + (2E)-Octadecenoyl-[acp] <=> 3-Hydroxyoctadecanoyl-[acp]  (intracellular)
   Genes: RPD_2089 or RPD_2847

7. (3R)-3-Hydroxypalmitoyl-[acyl-carrier-protein]:NADP+ oxidoreductase (MNXR190_i), EC 1.1.1.100, 2.3.1.85, 2.3.1.86
   H(+) + 3-oxopalmitoyl-[acyl-carrier protein] + NADPH <=> (3R)-3-Hydroxypalmitoyl-[acyl-carrier protein] + NADP(+)  (intracellular)
   Genes: RPD_1097 or RPD_1500 or RPD_2979 or RPD_3326 or RPD_3811 or RPD_4287 or RPD_4365

8. (3R)-3-Hydroxypalmitoyl-[acyl-carrier-protein] hydro-lyase (MNXR146_i), EC 2.3.1.85, 2.3.1.86, 4.2.1.59, 4.2.1.61
   H2O + trans-Hexadec-2-enoyl-[acp] <=> (3R)-3-Hydroxypalmitoyl-[acyl-carrier protein]  (intracellular)
   Genes: RPD_0220 or RPD_2089 or RPD_2847

9. (3R)-3-Hydroxytetradecanoyl-[acyl-carrier-protein]:NADP+ oxidoreductase (MNXR188_i), EC 1.1.1.100, 2.3.1.85, 2.3.1.86
   H(+) + 3-Oxotetradecanoyl-[acp] + NADPH <=> (3R)-3-Hydroxytetradecanoyl-[acyl-carrier protein] + NADP(+)  (intracellular)
   Genes: RPD_1097 or RPD_1500 or RPD_2979 or RPD_3326 or RPD_3811 or RPD_4287 or RPD_4365

10. (3R)-3-Hydroxypalmitoyl-[acyl-carrier-protein] hydro-lyase (MNXR144_i), EC 2.3.1.85, 2.3.1.86, 4.2.1.59, 4.2.1.61
   H2O + trans-Tetradec-2-enoyl-[acp] <=> (3R)-3-Hydroxytetradecanoyl-[acyl-carrier protein]  (intracellular)
   Genes: RPD_0220 or RPD_2089 or RPD_2847

11. (3R)-3-Hydroxydodecanoyl-[acyl-carrier-protein]:NADP+ oxidoreductase (MNXR186_i), EC 1.1.1.100, 2.3.1.85, 2.3.1.86
   H(+) + 3-Oxododecanoyl-[acp] + NADPH <=> (R)-3-Hydroxydodecanoyl-[acp] + NADP(+)  (intracellular)
   Genes: RPD_1097 or RPD_1500 or RPD_2979 or RPD_3326 or RPD_3811 or RPD_4287 or RPD_4365

12. (3R)-3-Hydroxybutanoyl-[acyl-carrier-protein] hydro-lyase (MNXR142_i), EC 2.3.1.85, 2.3.1.86, 4.2.1.58, 4.2.1.59, 4.2.1.60, 4.2.1.61
   H2O + trans-Dodec-2-enoyl-[acp] <=> (R)-3-Hydroxydodecanoyl-[acp]  (intracellular)
   Genes: RPD_0220 or RPD_2089 or RPD_2847

13. (3R)-3-Hydroxydecanoyl-[acyl-carrier-protein]:NADP+ oxidoreductase (MNXR185_i), EC 1.1.1.100, 2.3.1.85, 2.3.1.86
   H(+) + 3-Oxodecanoyl-[acp] + NADPH <=> (3R)-3-Hydroxydecanoyl-[acyl-carrier protein] + NADP(+)  (intracellular)
   Genes: RPD_1097 or RPD_1500 or RPD_2979 or RPD_3326 or RPD_3811 or RPD_4287 or RPD_4365

14. (3R)-3-Hydroxybutanoyl-[acyl-carrier-protein] hydro-lyase (MNXR141_i), EC 2.3.1.85, 2.3.1.86, 4.2.1.58, 4.2.1.59, 4.2.1.60, 4.2.1.61
   H2O + trans-Dec-2-enoyl-[acp] <=> (3R)-3-Hydroxydecanoyl-[acyl-carrier protein]  (intracellular)
   Genes: RPD_0220 or RPD_2089 or RPD_2847

15. (3R)-3-Hydroxyoctanoyl-[acyl-carrier-protein]:NADP+ oxidoreductase (MNXR196_i), EC 1.1.1.100, 2.3.1.85, 2.3.1.86
   H(+) + 3-Oxooctanoyl-[acp] + NADPH <=> (3R)-3-Hydroxyoctanoyl-[acyl-carrier protein] + NADP(+)  (intracellular)
   Genes: RPD_1097 or RPD_1500 or RPD_2979 or RPD_3326 or RPD_3811 or RPD_4287 or RPD_4365

16. (3R)-3-Hydroxybutanoyl-[acyl-carrier-protein] hydro-lyase (MNXR152_i), EC 2.3.1.85, 2.3.1.86, 4.2.1.58, 4.2.1.59, 4.2.1.61
   H2O + trans-Oct-2-enoyl-[acp] <=> (3R)-3-Hydroxyoctanoyl-[acyl-carrier protein]  (intracellular)
   Genes: RPD_0220 or RPD_2089 or RPD_2847

17. (3R)-3-Hydroxyhexanoyl-[acyl-carrier-protein]:NADP+ oxidoreductase (MNXR195_i), EC 1.1.1.100, 2.3.1.85, 2.3.1.86
   H(+) + 3-Oxohexanoyl-[acp] + NADPH <=> (R)-3-Hydroxyhexanoyl-[acp] + NADP(+)  (intracellular)
   Genes: RPD_1097 or RPD_1500 or RPD_2979 or RPD_3326 or RPD_3811 or RPD_4287 or RPD_4365

18. (3R)-3-Hydroxybutanoyl-[acyl-carrier-protein] hydro-lyase (MNXR151_i), EC 2.3.1.85, 2.3.1.86, 4.2.1.58, 4.2.1.59
   H2O + trans-Hex-2-enoyl-[acp] <=> (R)-3-Hydroxyhexanoyl-[acp]  (intracellular)
   Genes: RPD_0220 or RPD_2089 or RPD_2847

19. (3R)-3-Hydroxybutanoyl-[acyl-carrier protein]:NADP+ oxidoreductase (MNXR15709_i), EC 1.1.1.100, 2.3.1.85, 2.3.1.86
   H(+) + acetoacetyl-[acyl-carrier protein] + NADPH <=> NADP(+) + (3R)-3-Hydroxybutanoyl-[acyl-carrier protein]  (intracellular)
   Genes: RPD_1097 or RPD_1500 or RPD_2979 or RPD_3326 or RPD_3811 or RPD_4287 or RPD_4365

20. (3R)-3-Hydroxybutanoyl-[acyl-carrier-protein] hydro-lyase (MNXR7646_i), EC 4.2.1.58, 4.2.1.59
   H2O + But-2-enoyl-[acyl-carrier protein] <=> (3R)-3-Hydroxybutanoyl-[acyl-carrier protein]  (intracellular)
   Genes: RPD_0220 or RPD_2089 or RPD_2847

21. Tetradecanoyl-[acyl-carrier protein]:malonyl-CoA C-acyltransferase(decarboxylating, oxoacyl- and enoyl-reducing and thioester-hydrolysing) (MNXR1832_i), EC 1.3.1.10, 2.3.1.85
   H(+) + trans-Tetradec-2-enoyl-[acp] + NADPH <=> NADP(+) + myristoyl-[acyl-carrier protein]  (intracellular)
   Genes: RPD_0222 or RPD_1126 or RPD_1312

22. Tetradecanoyl-[acyl-carrier protein]:malonyl-[acyl-carrier-protein] C-acyltransferase (decarboxylating) (MNXR36129_i), EC 2.3.1.179, 2.3.1.180, 2.3.1.41, 2.3.1.85, 2.3.1.86
   CO(2) + 3-oxopalmitoyl-[acyl-carrier protein] + holo-[acyl-carrier protein] <=> carboxyacetyl-[acyl-carrier protein] + myristoyl-[acyl-carrier protein]  (intracellular)
   Genes: RPD_2087 or RPD_2088 or RPD_2977 or RPD_0221

23. Acyl-[acyl-carrier-protein]:malonyl-[acyl-carrier-protein] C-acyltransferase (decarboxylating) (MNXR36022_i), EC 2.3.1.179, 2.3.1.180, 2.3.1.41, 2.3.1.85, 2.3.1.86
   acetyl-[acyl-carrier protein] + carboxyacetyl-[acyl-carrier protein] <=> acetoacetyl-[acyl-carrier protein] + CO(2) + holo-[acyl-carrier protein]  (intracellular)
   Genes: RPD_2686 or RPD_0221 or RPD_2087 or RPD_2088 or RPD_2977

24. acetyl-CoA:[acyl-carrier-protein] S-acetyltransferase (MNXR35617_i), EC 2.3.1.179, 2.3.1.180, 2.3.1.38, 2.3.1.41, 2.3.1.85, 2.3.1.86
   CoA + acetyl-[acyl-carrier protein] <=> acetyl-CoA(4-) + holo-[acyl-carrier protein]  (intracellular)
   Genes: RPD_2686 or MetaCyc_GHDC_256_MONOMER or MetaCyc_GHDC_1125_MONOMER or MetaCyc_GHDC_1290_MONOMER or MetaCyc_GHDC_1346_MONOMER or MetaCyc_GHDC_1896_MONOMER or MetaCyc_GHDC_2705_MONOMER or MetaCyc_GHDC_2764_MONOMER or MetaCyc_GHDC_3672_MONOMER or MetaCyc_GHDC_4481_MONOMER

25. dodecanoyl-[acyl-carrier-protein]:malonyl-[acyl-carrier-protein] C-acyltransferase (decarboxylating) (MNXR54913_i), EC 2.3.1.179, 2.3.1.180, 2.3.1.41, 2.3.1.85, 2.3.1.86
   CO(2) + 3-Oxotetradecanoyl-[acp] + holo-[acyl-carrier protein] <=> carboxyacetyl-[acyl-carrier protein] + a dodecanoyl-[acp]  (intracellular)
   Genes: RPD_2087 or RPD_2088 or RPD_2977 or RPD_0221

26. Dodecanoyl-[acyl-carrier protein]:malonyl-CoA C-acyltransferase(decarboxylating, oxoacyl- and enoyl-reducing) (MNXR55308_i), EC 1.3.1.9, 2.3.1.86
   H(+) + NADH(2-) + trans-Dodec-2-enoyl-[acp] <=> a dodecanoyl-[acp] + NAD(+)  (intracellular)
   Genes: RPD_0222 or RPD_1126 or RPD_1312

27. Dodecanoyl-[acyl-carrier protein]: malonyl-CoA C-acyltransferase(decarboxylating, oxoacyl- and enoyl-reducing and thioester-hydrolysing) (MNXR55309_i), EC 1.3.1.10, 2.3.1.85
   H(+) + trans-Dodec-2-enoyl-[acp] + NADPH <=> NADP(+) + a dodecanoyl-[acp]  (intracellular)
   Genes: RPD_0222 or RPD_1126 or RPD_1312

28. Dodecanoyl-[acyl-carrier-protein] hydrolase (MNXR36855_i), EC 3.1.2.14, 3.1.2.21
   H2O + a dodecanoyl-[acp] <=> H(+) + laurate + holo-[acyl-carrier protein]  (intracellular)

29. Decanoyl-[acyl-carrier protein]:malonyl-[acyl-carrier-protein] C-acyltransferase (decarboxylating) (MNXR36128_i), EC 2.3.1.179, 2.3.1.180, 2.3.1.41, 2.3.1.85, 2.3.1.86
   CO(2) + 3-Oxododecanoyl-[acp] + holo-[acyl-carrier protein] <=> decanoyl-[acyl-carrier protein] + carboxyacetyl-[acyl-carrier protein]  (intracellular)
   Genes: RPD_2087 or RPD_2088 or RPD_2977 or RPD_0221

30. Decanoyl-[acyl-carrier protein]:malonyl-CoA C-acyltransferase(decarboxylating, oxoacyl- and enoyl-reducing) (MNXR1825_i), EC 1.3.1.9, 2.3.1.86
   H(+) + NADH(2-) + trans-Dec-2-enoyl-[acp] <=> decanoyl-[acyl-carrier protein] + NAD(+)  (intracellular)
   Genes: RPD_0222 or RPD_1126 or RPD_1312

31. Decanoyl-[acyl-carrier protein]:malonyl-CoA C-acyltransferase(decarboxylating, oxoacyl- and enoyl-reducing and thioester-hydrolysing) (MNXR1826_i), EC 1.3.1.10, 2.3.1.85
   H(+) + trans-Dec-2-enoyl-[acp] + NADPH <=> decanoyl-[acyl-carrier protein] + NADP(+)  (intracellular)
   Genes: RPD_0222 or RPD_1126 or RPD_1312

32. Octanoyl-[acyl-carrier protein]:malonyl-CoA C-acyltransferase(decarboxylating, oxoacyl- and enoyl-reducing and thioester-hydrolysing) (MNXR1848_i), EC 1.3.1.10, 2.3.1.85
   H(+) + trans-Oct-2-enoyl-[acp] + NADPH <=> NADP(+) + octanoyl-[acyl-carrier protein]  (intracellular)
   Genes: RPD_0222 or RPD_1126 or RPD_1312

33. Hexanoyl-[acyl-carrier protein]:oxoacyl- and enoyl-reducing and thioester-hydrolysing) (MNXR1846_i), EC 1.3.1.10, 2.3.1.85
   H(+) + trans-Hex-2-enoyl-[acp] + NADPH <=> Hexanoyl-[acp] + NADP(+)  (intracellular)
   Genes: RPD_0222 or RPD_1126 or RPD_1312

34. hexanoyl-[acyl-carrier protein]:malonyl-[acyl-carrier-protein] C-acyltransferase (decarboxylating) (MNXR36126_i), EC 2.3.1.179, 2.3.1.180, 2.3.1.41, 2.3.1.85, 2.3.1.86
   CO(2) + 3-Oxooctanoyl-[acp] + holo-[acyl-carrier protein] <=> carboxyacetyl-[acyl-carrier protein] + Hexanoyl-[acp]  (intracellular)
   Genes: RPD_2087 or RPD_2088 or RPD_2977 or RPD_0221

35. Hexanoyl-[acyl-carrier protein]:malonyl-CoA C-acyltransferase(decarboxylating, oxoacyl- and enoyl-reducing) (MNXR1845_i), EC 1.3.1.9, 2.3.1.86
   H(+) + NADH(2-) + trans-Hex-2-enoyl-[acp] <=> Hexanoyl-[acp] + NAD(+)  (intracellular)
   Genes: RPD_0222 or RPD_1126 or RPD_1312

36. Tetradecanoyl-[acyl-carrier protein]:malonyl-CoA C-acyltransferase(decarboxylating, oxoacyl- and enoyl-reducing) (MNXR1831_i), EC 1.3.1.9, 2.3.1.86
   H(+) + NADH(2-) + trans-Tetradec-2-enoyl-[acp] <=> myristoyl-[acyl-carrier protein] + NAD(+)  (intracellular)
   Genes: RPD_0222 or RPD_1126 or RPD_1312

37. Octanoyl-[acyl-carrier protein]:malonyl-CoA C-acyltransferase(decarboxylating, oxoacyl- and enoyl-reducing) (MNXR1847_i), EC 1.3.1.9, 2.3.1.86
   H(+) + NADH(2-) + trans-Oct-2-enoyl-[acp] <=> NAD(+) + octanoyl-[acyl-carrier protein]  (intracellular)
   Genes: RPD_0222 or RPD_1126 or RPD_1312

38. Butyryl-[acyl-carrier protein]:malonyl-CoA C-acyltransferase(decarboxylating, oxoacyl- and enoyl-reducing) (MNXR1843_i), EC 1.3.1.9, 2.3.1.86
   H(+) + NADH(2-) + But-2-enoyl-[acyl-carrier protein] <=> Butyryl-[acp] + NAD(+)  (intracellular)
   Genes: RPD_0222 or RPD_1126 or RPD_1312

39. butyryl-[acyl-carrier protein]:malonyl-[acyl-carrier-protein] C-acyltransferase (decarboxylating) (MNXR36125_i), EC 2.3.1.179, 2.3.1.180, 2.3.1.41, 2.3.1.85, 2.3.1.86
   CO(2) + 3-Oxohexanoyl-[acp] + holo-[acyl-carrier protein] <=> carboxyacetyl-[acyl-carrier protein] + Butyryl-[acp]  (intracellular)
   Genes: RPD_2087 or RPD_2088 or RPD_2977 or RPD_0221

40. Butyryl-[acyl-carrier protein]:malonyl-CoA C-acyltransferase(decarboxylating, oxoacyl- and enoyl-reducing and thioester-hydrolysing) (MNXR1844_i), EC 1.3.1.10
   H(+) + But-2-enoyl-[acyl-carrier protein] + NADPH <=> Butyryl-[acp] + NADP(+)  (intracellular)
   Genes: RPD_0222 or RPD_1126 or RPD_1312

41. Octanoyl-[acyl-carrier protein]:malonyl-[acyl-carrier-protein] C-acyltransferase (decarboxylating) (MNXR36127_i), EC 2.3.1.179, 2.3.1.180, 2.3.1.41, 2.3.1.85, 2.3.1.86
   CO(2) + 3-Oxodecanoyl-[acp] + holo-[acyl-carrier protein] <=> carboxyacetyl-[acyl-carrier protein] + octanoyl-[acyl-carrier protein]  (intracellular)
   Genes: RPD_2087 or RPD_2088 or RPD_2977 or RPD_0221

42. Malonyl-CoA:[acyl-carrier-protein] S-malonyltransferase (MNXR35619_i), EC 2.3.1.0, 2.3.1.39, 2.3.1.85, 2.3.1.86
   CoA + carboxyacetyl-[acyl-carrier protein] <=> malonyl-CoA(5-) + holo-[acyl-carrier protein]  (intracellular)
   Genes: RPD_2983

43. Acetyl-CoA:carbon-dioxide ligase (ADP-forming) (MNXR358_i), EC 6.4.1.2
   H(+) + malonyl-CoA(5-) + ADP + phosphate <=> acetyl-CoA(4-) + ATP + bicarbonate  (intracellular)
   Genes: RPD_0199 or RPD_0297 or RPD_2431 or RPD_2432

44. Palmitate:CoA ligase (AMP-forming) (MNXR2003_i), EC 6.2.1.12, 6.2.1.3
   diphosphate(3-) + AMP + palmitoyl-CoA <=> palmitate + CoA + ATP  (intracellular)
   Genes: RPD_1323 or RPD_1569 or RPD_1871 or RPD_3552 or RPD_4410 or MetaCyc_GHDC_1899_MONOMER or MetaCyc_GHDC_3667_MONOMER